One subsystem of E_coli_HM605 (behzadk/ParaGEM), a genome-scale metabolic model of an organism or community that the file does not name: 145 reactions and 106 genes.
The model file names no subsystems; reactions are grouped by the subsystem or pathway that their identifiers have in BiGG, VMH, KEGG or MetaCyc, so a group may be only a fragment of its pathway.

1. 2',3'-cyclic-nucleotide phosphodiesterase (UMP) (periplasm), EC 3.1.4.16
   2',3'-Cyclic UMP + H2O -> 3'-UMP + H+  (periplasm)
   Genes: EIL81929_1

2. 3'-nucleotidase (UMP) (periplasm), EC 3.1.3.6
   3'-UMP + H2O -> Phosphate + Uridine  (periplasm)
   Genes: EIL81929_1

3. 2',3'-cyclic-nucleotide phosphodiesterase (CMP) (periplasm), EC 3.1.4.16
   2',3'-Cyclic CMP + H2O -> 3'-cmp + H+  (periplasm)
   Genes: EIL81929_1

4. 3'-nucleotidase (CMP) (periplasm), EC 3.1.3.6
   3'-cmp + H2O -> Cytidine + Phosphate  (periplasm)
   Genes: EIL81929_1

5. 2',3'-cyclic-nucleotide phosphodiesterase (AMP) (periplasm), EC 3.1.4.16
   2',3'-Cyclic AMP + H2O -> 3'-AMP + H+  (periplasm)
   Genes: EIL81929_1

6. 3'-nucleotidase (AMP) (periplasm), EC 3.1.3.6
   3'-AMP + H2O -> Adenosine + Phosphate  (periplasm)
   Genes: EIL81929_1

7. 2',3'-cyclic-nucleotide phosphodiesterase (GMP) (periplasm), EC 3.1.4.16
   2',3'-Cyclic GMP + H2O -> 3'-GMP + H+  (periplasm)
   Genes: EIL81929_1

8. 3'-nucleotidase (GMP) (periplasm), EC 3.1.3.6
   3'-GMP + H2O -> Guanosine + Phosphate  (periplasm)
   Genes: EIL81929_1

9. Adenylate kinase, EC 2.7.4.3
   AMP + ATP <-> 2 ADP  (cytosol)
   Genes: EIL75448_1

10. Adentylate kinase (GTP), EC 2.7.4.4
   AMP + GTP <-> ADP + GDP  (cytosol)
   Genes: EIL75448_1

11. Adenylate cyclase, EC 4.6.1.1
   ATP -> CAMP + Diphosphate  (cytosol)
   Genes: EIL80920_1

12. 3',5'-cyclic-nucleotide phosphodiesterase, EC 3.1.4.53
   CAMP + H2O -> AMP + H+  (cytosol)
   Genes: EIL73160_1 or EIL73395_1 or EIL76243_1 or EIL81385_1

13. ADPribose diphosphatase, EC 3.6.1.13
   ADPribose + H2O -> AMP + 2 H+ + Alpha-D-Ribose 5-phosphate  (cytosol)
   Genes: EIL73397_1 or EIL79424_1

14. AMP nucleosidase, EC 3.2.2.4
   AMP + H2O -> Adenine + Alpha-D-Ribose 5-phosphate  (cytosol)
   Genes: EIL72226_1

15. Adenine deaminase, EC 3.5.4.2
   Adenine + H+ + H2O -> Hypoxanthine + Ammonium  (cytosol)
   Genes: EIL79689_1

16. Hypoxanthine dehydrogenase, EC 1.17.1.4
   H2O + Hypoxanthine + NAD+ -> H+ + NADH + Xanthine  (cytosol)
   Genes: EIL78034_1 or EIL78154_1 or (EIL77975_1 and EIL77976_1 and EIL77977_1)

17. Purine-nucleoside phosphorylase (Xanthosine), EC 2.4.2.1
   Phosphate + Xanthosine <-> Alpha-D-Ribose 1-phosphate + Xanthine  (cytosol)
   Genes: EIL70890_1 or EIL82434_1

18. Purine-nucleoside phosphorylase (Adenosine), EC 2.4.2.1
   Adenosine + Phosphate <-> Adenine + Alpha-D-Ribose 1-phosphate  (cytosol)
   Genes: EIL70890_1 or EIL82434_1

19. Adenine phosphoribosyltransferase, EC 2.4.2.8
   Adenine + 5-Phospho-alpha-D-ribose 1-diphosphate -> AMP + Diphosphate  (cytosol)
   Genes: EIL75453_1

20. Purine-nucleoside phosphorylase (Deoxyadenosine), EC 2.4.2.1
   Deoxyadenosine + Phosphate <-> 2-Deoxy-D-ribose 1-phosphate + Adenine  (cytosol)
   Genes: EIL70890_1 or EIL82434_1

21. Deoxyuridine phosphorylase, EC 2.4.2.4
   Deoxyuridine + Phosphate <-> 2-Deoxy-D-ribose 1-phosphate + Uracil  (cytosol)
   Genes: EIL82434_1 or EIL82436_1

22. Purine-nucleoside phosphorylase (Deoxyguanosine), EC 2.4.2.4
   Deoxyguanosine + Phosphate <-> 2-Deoxy-D-ribose 1-phosphate + Guanine  (cytosol)
   Genes: EIL70890_1 or EIL82434_1

23. Purine-nucleoside phosphorylase (Deoxyinosine), EC 2.4.2.4
   Deoxyinosine + Phosphate <-> 2-Deoxy-D-ribose 1-phosphate + Hypoxanthine  (cytosol)
   Genes: EIL70890_1 or EIL82434_1

24. Thymidine phosphorylase, EC 2.4.2.4
   Phosphate + Thymidine <-> 2-Deoxy-D-ribose 1-phosphate + Thymine  (cytosol)
   Genes: EIL82436_1

25. Hypoxanthine phosphoribosyltransferase (Hypoxanthine), EC 2.4.2.8
   Hypoxanthine + 5-Phospho-alpha-D-ribose 1-diphosphate -> IMP + Diphosphate  (cytosol)
   Genes: EIL74810_1 or EIL82550_1

26. 5'-nucleotidase (IMP), EC 3.1.3.5
   H2O + IMP -> Inosine + Phosphate  (cytosol)
   Genes: EIL75443_1 or EIL77887_1

27. Inosine hydrolase, EC 3.2.2.8
   H2O + Inosine -> Hypoxanthine + D-Ribose  (cytosol)
   Genes: EIL82387_1

28. Purine-nucleoside phosphorylase (Inosine), EC 2.4.2.15
   Inosine + Phosphate <-> Hypoxanthine + Alpha-D-Ribose 1-phosphate  (cytosol)
   Genes: EIL70890_1 or EIL82434_1

29. Purine-nucleoside phosphorylase (Guanosine), EC 2.4.2.15
   Guanosine + Phosphate <-> Guanine + Alpha-D-Ribose 1-phosphate  (cytosol)
   Genes: EIL70890_1 or EIL82434_1

30. Guanine deaminase, EC 3.5.4.3
   Guanine + H+ + H2O -> Ammonium + Xanthine  (cytosol)
   Genes: EIL78151_1

31. Xanthine dehydrogenase, EC 1.17.1.4
   H2O + NAD+ + Xanthine -> H+ + NADH + Urate  (cytosol)
   Genes: EIL78034_1 or EIL78154_1 or (EIL77975_1 and EIL77976_1 and EIL77977_1)

32. Xanthine phosphoribosyltransferase, EC 2.4.2.8
   5-Phospho-alpha-D-ribose 1-diphosphate + Xanthine -> Diphosphate + Xanthosine 5'-phosphate  (cytosol)
   Genes: EIL74810_1

33. 5'-nucleotidase (XMP), EC 3.1.3.5
   H2O + Xanthosine 5'-phosphate -> Phosphate + Xanthosine  (cytosol)
   Genes: EIL75443_1 or EIL77887_1

34. Xanthosine hydrolase, EC 3.2.2.1
   H2O + Xanthosine -> D-Ribose + Xanthine  (cytosol)
   Genes: EIL82387_1

35. Guanine phosphoribosyltransferase, EC 2.4.2.8
   Guanine + 5-Phospho-alpha-D-ribose 1-diphosphate -> GMP + Diphosphate  (cytosol)
   Genes: EIL74810_1 or EIL82550_1

36. Guanylate kinase (GMP:ATP), EC 2.7.4.8
   ATP + GMP <-> ADP + GDP  (cytosol)
   Genes: EIL79716_1

37. 5'-nucleotidase (GMP), EC 3.1.3.5
   GMP + H2O -> Guanosine + Phosphate  (cytosol)
   Genes: EIL75443_1 or EIL77887_1

38. Guanosine kinase, EC 2.7.1.73
   ATP + Guanosine -> ADP + GMP + H+  (cytosol)
   Genes: EIL75445_1

39. Pyrimidine-nucleoside phosphorylase (uracil), EC 2.4.2.3
   Phosphate + Uridine <-> Alpha-D-Ribose 1-phosphate + Uracil  (cytosol)
   Genes: EIL80964_1

40. Dihydrouracil dehydrogenase (NAD), EC 1.3.1.1
   5,6-dihydrouracil + NAD+ <-> H+ + NADH + Uracil  (cytosol)
   Genes: EIL71683_1 and EIL71684_1

41. Pyrimidine oxygenase
   H+ + NADH + O2 + Uracil -> NAD+ + Ureidoacrylate peracid  (cytosol)
   Genes: EIL76751_1 and EIL76756_1

42. Peroxyureidoacrylate hydrolase, EC 3.5.1.110
   H2O + Ureidoacrylate peracid -> Carbamate + H+ + Peroxyaminoacrylate  (cytosol)
   Genes: EIL76752_1

43. Carbamate deaminase, EC 4.2.1.104
   Carbamate + 2 H+ -> CO2 + Ammonium  (cytosol)
   Genes: none (spontaneous)

44. Peroxyaminoacrylate reductase
   NADH + Peroxyaminoacrylate -> 3-Aminoacrylate + H2O + NAD+  (cytosol)
   Genes: EIL76753_1

45. 3-aminoacrylate hydrolase, EC 3.5.1.-
   3-Aminoacrylate + H+ + H2O -> Malonate semialdehyde + Ammonium  (cytosol)
   Genes: EIL76754_1

46. Malonic semialdehyde reductase, EC 1.1.1.298
   H+ + Malonate semialdehyde + NADPH -> 3-Hydroxypropanoate + NADP+  (cytosol)
   Genes: EIL72925_1 or EIL76755_1

47. Uracil phosphoribosyltransferase, EC 2.4.2.9
   5-Phospho-alpha-D-ribose 1-diphosphate + Uracil -> Diphosphate + UMP  (cytosol)
   Genes: EIL70703_1

48. 5'-nucleotidase (UMP), EC 3.1.3.5
   H2O + UMP -> Phosphate + Uridine  (cytosol)
   Genes: EIL75443_1 or EIL77887_1 or EIL80929_1 or EIL82295_1

49. Uridine kinase (GTP:Uridine), EC 2.7.1.48
   GTP + Uridine -> GDP + H+ + UMP  (cytosol)
   Genes: EIL71980_1

50. UMP kinase, EC 2.7.4.4
   ATP + UMP <-> ADP + UDP  (cytosol)
   Genes: EIL76489_1 or EIL82505_1

51. Insosine kinase, EC 2.7.1.73
   ATP + Inosine -> ADP + H+ + IMP  (cytosol)
   Genes: EIL75445_1

52. Ap4A synthetase, EC 2.7.7
   2 ATP + H+ -> P1,P4-Bis(5'-adenosyl) tetraphosphate + Diphosphate  (cytosol)
   Genes: EIL78144_1 or EIL81472_1

53. Ap4A hydrolase, EC 3.6.1.41
   P1,P4-Bis(5'-adenosyl) tetraphosphate + H2O -> 2 ADP + 2 H+  (cytosol)
   Genes: EIL72456_1 or EIL77899_1 or EIL82457_1

54. ATP amine hydrolysis (spontaneous), EC 3.5.4.18
   ATP + H+ + H2O -> ITP + Ammonium  (cytosol)
   Genes: none (spontaneous)

55. Adentylate kinase (ITP)
   AMP + ITP <-> ADP + IDP  (cytosol)
   Genes: EIL75448_1

56. Nucleoside-triphosphatase (ITP), EC 3.6.1.5
   H2O + ITP -> H+ + IDP + Phosphate  (cytosol)
   Genes: EIL81794_1 or EIL82422_1

57. Nucleoside triphosphate pyrophosphorylase (itp), EC 3.6.1.8
   H2O + ITP -> H+ + IMP + Diphosphate  (cytosol)
   Genes: EIL78320_1

58. Cytosine deaminase, EC 3.5.4.1
   Cytosine + H+ + H2O -> Ammonium + Uracil  (cytosol)
   Genes: EIL70595_1 or EIL75042_1 or EIL75057_1

59. Cytidylate kinase (CMP), EC 2.7.4.25
   ATP + CMP <-> ADP + CDP  (cytosol)
   Genes: EIL76489_1

60. Nucleoside-diphosphate kinase (ATP:CDP), EC 2.7.4.6
   ATP + CDP <-> ADP + CTP  (cytosol)
   Genes: EIL70727_1 or EIL75448_1

61. Nucleoside-triphosphatase (CTP), EC 3.6.1.5
   CTP + H2O -> CDP + H+ + Phosphate  (cytosol)
   Genes: EIL81794_1

62. Ribonucleoside-diphosphate reductase (CDP), EC 1.17.4.1
   CDP + Reduced thioredoxin -> DCDP + H2O + Oxidized thioredoxin  (cytosol)
   Genes: EIL75642_1 or (EIL71525_1 and EIL71526_1) or (EIL77610_1 and EIL77611_1) or (EIL70619_1 and EIL71525_1 and EIL71526_1) or (EIL71525_1 and EIL71526_1 and EIL75642_1) or (EIL71525_1 and EIL71526_1 and EIL80898_1)

63. Cytidylate kinase (dCMP), EC 2.7.4.25
   ATP + DCMP <-> ADP + DCDP  (cytosol)
   Genes: EIL76489_1

64. Nucleoside-diphosphate kinase (ATP:dCDP), EC 2.7.4.6
   ATP + DCDP <-> ADP + DCTP  (cytosol)
   Genes: EIL70727_1 or EIL75448_1

65. DCTP deaminase, EC 3.5.4.13
   DCTP + H+ + H2O -> DUTP + Ammonium  (cytosol)
   Genes: EIL71979_1

66. DUTP diphosphatase, EC 3.6.1.23
   DUTP + H2O -> DUMP + H+ + Diphosphate  (cytosol)
   Genes: EIL71542_1 or EIL79724_1

67. 5'-nucleotidase (dUMP), EC 3.1.3.89
   DUMP + H2O -> Deoxyuridine + Phosphate  (cytosol)
   Genes: EIL71330_1 or EIL75443_1 or EIL77887_1 or EIL80929_1 or EIL82295_1

68. Deoxyuridine kinase (ATP:Deoxyuridine), EC 2.7.1.21
   ATP + Deoxyuridine -> ADP + DUMP + H+  (cytosol)
   Genes: EIL80347_1

69. Thymidylate synthase, EC 2.1.1.45
   DUMP + 5,10-Methylenetetrahydrofolate -> 7,8-Dihydrofolate + DTMP  (cytosol)
   Genes: EIL77997_1

70. DTMP kinase, EC 2.7.4.9
   ATP + DTMP <-> ADP + DTDP  (cytosol)
   Genes: EIL76990_1

71. Nucleoside-diphosphate kinase (ATP:dTDP), EC 2.7.4.6
   ATP + DTDP <-> ADP + DTTP  (cytosol)
   Genes: EIL70727_1 or EIL75448_1

72. Nucleoside triphosphate pyrophosphorylase (dttp), EC 3.6.1.19
   DTTP + H2O -> DTMP + H+ + Diphosphate  (cytosol)
   Genes: EIL71542_1 or EIL77855_1

73. 5'-nucleotidase (dTMP), EC 3.1.3.89
   DTMP + H2O -> Phosphate + Thymidine  (cytosol)
   Genes: EIL71330_1 or EIL75443_1 or EIL77887_1 or EIL80929_1 or EIL82295_1

74. Thymidine kinase (ATP:thymidine), EC 2.7.1.21
   ATP + Thymidine -> ADP + DTMP + H+  (cytosol)
   Genes: EIL80347_1

75. Uridylate kinase (dUMP), EC 2.7.4.9
   ATP + DUMP <-> ADP + DUDP  (cytosol)
   Genes: EIL82505_1

76. Nucleoside-diphosphate kinase (ATP:dUDP), EC 2.7.4.6
   ATP + DUDP <-> ADP + DUTP  (cytosol)
   Genes: EIL70727_1 or EIL75448_1

77. Nucleoside triphosphate pyrophosphorylase (dctp), EC 3.6.1.65
   DCTP + H2O -> DCMP + H+ + Diphosphate  (cytosol)
   Genes: EIL71542_1 or EIL72542_1 or EIL77855_1

78. 5'-nucleotidase (dCMP), EC 3.1.3.89
   DCMP + H2O -> Deoxycytidine + Phosphate  (cytosol)
   Genes: EIL71330_1 or EIL75443_1 or EIL77887_1

79. Deoxycytidine deaminase, EC 3.5.4.5
   Deoxycytidine + H+ + H2O -> Deoxyuridine + Ammonium  (cytosol)
   Genes: EIL71680_1

80. Ribonucleoside-diphosphate reductase (CDP) (glutaredoxin)
   CDP + Glutaredoxin (reduced) -> DCDP + Glutaredoxin (oxidized) + H2O  (cytosol)
   Genes: (EIL72881_1 and EIL77610_1 and EIL77611_1) or (EIL76226_1 and EIL77610_1 and EIL77611_1) or (EIL76867_1 and EIL77610_1 and EIL77611_1) or (EIL77610_1 and EIL77611_1 and EIL79751_1)

81. Nucleoside triphosphate pyrophosphorylase (ctp), EC 3.6.1.8
   CTP + H2O -> CMP + H+ + Diphosphate  (cytosol)
   Genes: EIL72542_1 or EIL77855_1

82. Ribonucleoside triphosphate reductase  CTP, EC 1.17.4.2
   CTP + Reduced thioredoxin -> DCTP + H2O + Oxidized thioredoxin  (cytosol)
   Genes: EIL81909_1

83. Ribonucleoside-triphosphate reductase (CTP) (flavodoxin)
   CTP + Flavodoxin (reduced) - obsolete -> DCTP + H2O + Flavodoxin (oxidized) - obsolete  (cytosol)
   Genes: (EIL75803_1 and EIL81909_1) or (EIL78139_1 and EIL81909_1) or (EIL75803_1 and EIL79167_1 and EIL81909_1 and EIL81910_1) or (EIL78139_1 and EIL79167_1 and EIL81909_1 and EIL81910_1)

84. Ribonucleoside-triphosphate reductase (CTP) (flavodoxin)
   CTP + 2 Flavodoxin reduced + 2 H+ -> DCTP + 2 Flavodoxin semi oxidized + H2O  (cytosol)
   Genes: (EIL75803_1 and EIL81909_1) or (EIL78139_1 and EIL81909_1) or (EIL75803_1 and EIL79167_1 and EIL81909_1 and EIL81910_1) or (EIL78139_1 and EIL79167_1 and EIL81909_1 and EIL81910_1)

85. Diguanylate cyclase
   2 GTP -> 2 Diphosphate + Cyclic diguanosine monophosphate  (cytosol)
   Genes: EIL70925_1 or EIL70949_1 or EIL72267_1 or EIL72567_1 or EIL72568_1 or EIL72922_1 or EIL73014_1 or EIL73161_1 or EIL74253_1 or EIL74458_1 or EIL75052_1 or EIL75147_1 or EIL76242_1 or EIL79416_1 or EIL82585_1 or EIL82586_1

86. GTP amine hydrolysis (spontaneous)
   GTP + H+ + H2O -> Ammonium + XTP  (cytosol)
   Genes: none (spontaneous)

87. Nucleoside triphosphate pyrophosphorylase (xtp), EC 3.6.1.66
   H2O + XTP -> H+ + Diphosphate + Xanthosine 5'-phosphate  (cytosol)
   Genes: EIL78320_1

88. Guanylate cyclase, EC 4.6.1.2
   GTP -> 3',5'-Cyclic GMP + Diphosphate  (cytosol)

89. 3',5'-cyclic-nucleotide phosphodiesterase, EC 3.1.4.35
   3',5'-Cyclic GMP + H2O -> GMP + H+  (cytosol)
   Genes: EIL73160_1 or EIL73395_1 or EIL81385_1

90. Linear diguanylate phosphodiesterase
   H2O + 5-Phosphoguanylyl(3->5)guanosine -> 2 GMP + H+  (cytosol)

91. Nucleoside-diphosphate kinase (ATP:GDP), EC 2.7.4.6
   ATP + GDP <-> ADP + GTP  (cytosol)
   Genes: EIL70727_1 or EIL75448_1

92. Nucleoside-diphosphate kinase (ATP:UDP), EC 2.7.4.6
   ATP + UDP <-> ADP + UTP  (cytosol)
   Genes: EIL70727_1 or EIL75448_1

93. Nucleoside triphosphate pyrophosphorylase (utp), EC 3.6.1.8
   H2O + UTP -> H+ + Diphosphate + UMP  (cytosol)
   Genes: EIL77855_1

94. Ribonucleoside triphosphate reductase  UTP, EC 1.17.4.2
   Reduced thioredoxin + UTP -> DUTP + H2O + Oxidized thioredoxin  (cytosol)
   Genes: EIL81909_1

95. Ribonucleoside-triphosphate reductase (UTP) (flavodoxin)
   UTP + Flavodoxin (reduced) - obsolete -> DUTP + H2O + Flavodoxin (oxidized) - obsolete  (cytosol)
   Genes: (EIL75803_1 and EIL81909_1) or (EIL78139_1 and EIL81909_1) or (EIL75803_1 and EIL79167_1 and EIL81909_1 and EIL81910_1) or (EIL78139_1 and EIL79167_1 and EIL81909_1 and EIL81910_1)

96. Ribonucleoside-triphosphate reductase (UTP) (flavodoxin)
   2 Flavodoxin reduced + 2 H+ + UTP -> DUTP + 2 Flavodoxin semi oxidized + H2O  (cytosol)
   Genes: (EIL75803_1 and EIL81909_1) or (EIL78139_1 and EIL81909_1) or (EIL75803_1 and EIL79167_1 and EIL81909_1 and EIL81910_1) or (EIL78139_1 and EIL79167_1 and EIL81909_1 and EIL81910_1)

97. Nicotinate-nucleotide adenylyltransferase, EC 2.7.7.18
   ATP + H+ + Nicotinate D-ribonucleotide <-> Deamino-NAD+ + Diphosphate  (cytosol)
   Genes: EIL75725_1

98. 5'-nucleotidase (XMP), EC 3.1.3.5
   H2O + Xanthosine 5'-phosphate -> Phosphate + Xanthosine  (periplasm)
   Genes: EIL75443_1 or EIL81391_1

99. 5'-nucleotidase (IMP), EC 3.1.3.5
   H2O + IMP -> Inosine + Phosphate  (periplasm)
   Genes: EIL75443_1 or EIL81391_1

100. 5'-nucleotidase (dIMP) (periplasm)
   DIMP + H2O -> Deoxyinosine + Phosphate  (periplasm)
   Genes: EIL75443_1 or EIL81391_1

101. 5'-nucleotidase (dUMP), EC 3.1.3.89
   DUMP + H2O -> Deoxyuridine + Phosphate  (periplasm)
   Genes: EIL75443_1 or EIL81391_1

102. 5'-nucleotidase (UMP), EC 3.1.3.5
   H2O + UMP -> Phosphate + Uridine  (periplasm)
   Genes: EIL75443_1 or EIL81391_1

103. 5'-nucleotidase (dCMP), EC 3.1.3.89
   DCMP + H2O -> Deoxycytidine + Phosphate  (periplasm)
   Genes: EIL75443_1 or EIL81391_1

104. 5'-nucleotidase (CMP), EC 3.1.3.91
   CMP + H2O -> Cytidine + Phosphate  (cytosol)
   Genes: EIL75443_1 or EIL77887_1

105. Cytidine deaminase, EC 3.5.4.5
   Cytidine + H+ + H2O -> Ammonium + Uridine  (cytosol)
   Genes: EIL71680_1

106. Cytidine kinase (GTP), EC 2.7.1.48
   Cytidine + GTP -> CMP + GDP + H+  (cytosol)
   Genes: EIL71980_1

107. 5'-nucleotidase (CMP), EC 3.1.3.91
   CMP + H2O -> Cytidine + Phosphate  (periplasm)
   Genes: EIL75443_1 or EIL81391_1

108. 5'-nucleotidase (dTMP), EC 3.1.3.89
   DTMP + H2O -> Phosphate + Thymidine  (periplasm)
   Genes: EIL75443_1 or EIL81391_1

109. 5'-nucleotidase (dAMP), EC 3.1.3.89
   DAMP + H2O -> Deoxyadenosine + Phosphate  (periplasm)
   Genes: EIL75443_1 or EIL81391_1

110. 5'-nucleotidase (AMP), EC 3.1.3.5
   AMP + H2O -> Adenosine + Phosphate  (cytosol)
   Genes: EIL75443_1 or EIL77887_1

111. Adenosine deaminase, EC 3.5.4.4
   Adenosine + H+ + H2O -> Inosine + Ammonium  (cytosol)
   Genes: EIL72849_1

112. Adenosine kinase, EC 2.7.1.74
   Adenosine + ATP -> ADP + AMP + H+  (cytosol)
   Genes: EIL75448_1

113. 5'-nucleotidase (AMP), EC 3.1.3.5
   AMP + H2O -> Adenosine + Phosphate  (periplasm)
   Genes: EIL75443_1 or EIL81391_1

114. 5'-nucleotidase (dGMP), EC 3.1.3.89
   DGMP + H2O -> Deoxyguanosine + Phosphate  (periplasm)
   Genes: EIL75443_1 or EIL81391_1

115. 5'-nucleotidase (GMP), EC 3.1.3.5
   GMP + H2O -> Guanosine + Phosphate  (periplasm)
   Genes: EIL75443_1 or EIL81391_1

116. Nucleoside-triphosphatase (GTP), EC 3.6.5.6
   GTP + H2O -> GDP + H+ + Phosphate  (cytosol)
   Genes: EIL81794_1

117. Nucleoside-triphosphatase (GTP) (periplasm), EC 3.6.5.6
   GTP + H2O -> GDP + H+ + Phosphate  (periplasm)
   Genes: EIL76776_1

118. Nucleoside triphosphate pyrophosphorylase (gtp), EC 3.6.1.8
   GTP + H2O -> GMP + H+ + Diphosphate  (cytosol)
   Genes: EIL77855_1 or EIL82579_1

119. Nucleoside triphosphate pyrophosphorylase (atp), EC 3.6.1.8
   ATP + H2O -> AMP + H+ + Diphosphate  (cytosol)
   Genes: EIL77855_1

120. Nucleoside triphosphate tripolyhydrolase
   GTP + H2O -> Guanosine + Inorganic triphosphate  (cytosol)
   Genes: EIL82514_1

121. Ribonucleoside-diphosphate reductase (ADP), EC 1.17.4.1
   ADP + Reduced thioredoxin -> DADP + H2O + Oxidized thioredoxin  (cytosol)
   Genes: EIL75642_1 or (EIL71525_1 and EIL71526_1) or (EIL70619_1 and EIL71525_1 and EIL71526_1) or (EIL71525_1 and EIL71526_1 and EIL75642_1) or (EIL71525_1 and EIL71526_1 and EIL80898_1)

122. Deoxyadenylate kinase, EC 2.7.4.3
   ATP + DAMP <-> ADP + DADP  (cytosol)
   Genes: EIL73420_1 or EIL75448_1

123. Nucleoside-diphosphate kinase (ATP:dADP), EC 2.7.4.6
   ATP + DADP <-> ADP + DATP  (cytosol)
   Genes: EIL70727_1 or EIL75448_1

124. DATP amine hydrolysis (spontaneous)
   DATP + H+ + H2O -> DITP + Ammonium  (cytosol)
   Genes: none (spontaneous)

125. Nucleoside triphosphate pyrophosphorylase (ditp), EC 3.6.1.66
   DITP + H2O -> DIMP + H+ + Diphosphate  (cytosol)
   Genes: EIL78320_1

126. 5'-nucleotidase (dIMP)
   DIMP + H2O -> Deoxyinosine + Phosphate  (cytosol)
   Genes: EIL71330_1 or EIL77887_1

127. Nucleoside triphosphate pyrophosphorylase (datp), EC 3.6.1.19
   DATP + H2O -> DAMP + H+ + Diphosphate  (cytosol)
   Genes: EIL72426_1 or EIL77855_1

128. 5'-nucleotidase (dAMP), EC 3.1.3.89
   DAMP + H2O -> Deoxyadenosine + Phosphate  (cytosol)
   Genes: EIL71330_1 or EIL75443_1 or EIL77887_1

129. Deoxyadenosine deaminase, EC 3.5.4.4
   Deoxyadenosine + H+ + H2O -> Deoxyinosine + Ammonium  (cytosol)
   Genes: EIL72849_1

130. Ribonucleoside-diphosphate reductase (ADP) (glutaredoxin)
   ADP + Glutaredoxin (reduced) -> DADP + Glutaredoxin (oxidized) + H2O  (cytosol)
   Genes: (EIL72881_1 and EIL77610_1 and EIL77611_1) or (EIL76226_1 and EIL77610_1 and EIL77611_1) or (EIL76867_1 and EIL77610_1 and EIL77611_1) or (EIL77610_1 and EIL77611_1 and EIL79751_1)

131. Ribonucleoside-diphosphate reductase (GDP), EC 1.17.4.1
   GDP + Reduced thioredoxin -> DGDP + H2O + Oxidized thioredoxin  (cytosol)
   Genes: EIL75642_1 or (EIL71525_1 and EIL71526_1) or (EIL70619_1 and EIL71525_1 and EIL71526_1) or (EIL71525_1 and EIL71526_1 and EIL75642_1) or (EIL71525_1 and EIL71526_1 and EIL80898_1)

132. Deoxyguanylate kinase (dGMP:ATP), EC 2.7.4.8
   ATP + DGMP <-> ADP + DGDP  (cytosol)
   Genes: EIL79716_1

133. Nucleoside-diphosphate kinase (ATP:dGDP), EC 2.7.4.6
   ATP + DGDP <-> ADP + DGTP  (cytosol)
   Genes: EIL70727_1 or EIL75448_1

134. Nucleoside triphosphate pyrophosphorylase (dgtp), EC 3.6.1.19
   DGTP + H2O -> DGMP + H+ + Diphosphate  (cytosol)
   Genes: EIL77855_1 or EIL82579_1

135. 5'-nucleotidase (dGMP), EC 3.1.3.89
   DGMP + H2O -> Deoxyguanosine + Phosphate  (cytosol)
   Genes: EIL71330_1 or EIL75443_1 or EIL77887_1

136. Nucleoside triphosphate tripolyhydrolase, EC 3.1.5.1
   DGTP + H2O -> Deoxyguanosine + Inorganic triphosphate  (cytosol)
   Genes: EIL82514_1

137. Ribonucleoside-diphosphate reductase (GDP) (glutaredoxin)
   GDP + Glutaredoxin (reduced) -> DGDP + Glutaredoxin (oxidized) + H2O  (cytosol)
   Genes: (EIL72881_1 and EIL77610_1 and EIL77611_1) or (EIL76226_1 and EIL77610_1 and EIL77611_1) or (EIL76867_1 and EIL77610_1 and EIL77611_1) or (EIL77610_1 and EIL77611_1 and EIL79751_1)

138. Ribonucleoside-diphosphate reductase (UDP), EC 1.17.4.1
   Reduced thioredoxin + UDP -> DUDP + H2O + Oxidized thioredoxin  (cytosol)
   Genes: EIL75642_1 or (EIL71525_1 and EIL71526_1) or (EIL70619_1 and EIL71525_1 and EIL71526_1) or (EIL71525_1 and EIL71526_1 and EIL75642_1) or (EIL71525_1 and EIL71526_1 and EIL80898_1)

139. Ribonucleoside-diphosphate reductase (UDP) (glutaredoxin)
   Glutaredoxin (reduced) + UDP -> DUDP + Glutaredoxin (oxidized) + H2O  (cytosol)
   Genes: (EIL72881_1 and EIL77610_1 and EIL77611_1) or (EIL76226_1 and EIL77610_1 and EIL77611_1) or (EIL76867_1 and EIL77610_1 and EIL77611_1) or (EIL77610_1 and EIL77611_1 and EIL79751_1)

140. Ribonucleoside triphosphate reductase  ATP, EC 1.17.4.2
   ATP + Reduced thioredoxin -> DATP + H2O + Oxidized thioredoxin  (cytosol)
   Genes: EIL81909_1

141. Ribonucleoside-triphosphate reductase (ATP) (flavodoxin)
   ATP + Flavodoxin (reduced) - obsolete -> DATP + H2O + Flavodoxin (oxidized) - obsolete  (cytosol)
   Genes: (EIL75803_1 and EIL81909_1) or (EIL78139_1 and EIL81909_1) or (EIL75803_1 and EIL79167_1 and EIL81909_1 and EIL81910_1) or (EIL78139_1 and EIL79167_1 and EIL81909_1 and EIL81910_1)

142. Ribonucleoside-triphosphate reductase (ATP) (flavodoxin)
   ATP + 2 Flavodoxin reduced + 2 H+ -> DATP + 2 Flavodoxin semi oxidized + H2O  (cytosol)
   Genes: (EIL75803_1 and EIL81909_1) or (EIL78139_1 and EIL81909_1) or (EIL75803_1 and EIL79167_1 and EIL81909_1 and EIL81910_1) or (EIL78139_1 and EIL79167_1 and EIL81909_1 and EIL81910_1)

143. Ribonucleoside triphosphate reductase  GTP, EC 1.17.4.2
   GTP + Reduced thioredoxin -> DGTP + H2O + Oxidized thioredoxin  (cytosol)
   Genes: EIL81909_1

144. Ribonucleoside-triphosphate reductase (GTP) (flavodoxin)
   GTP + Flavodoxin (reduced) - obsolete -> DGTP + H2O + Flavodoxin (oxidized) - obsolete  (cytosol)
   Genes: (EIL75803_1 and EIL81909_1) or (EIL78139_1 and EIL81909_1) or (EIL75803_1 and EIL79167_1 and EIL81909_1 and EIL81910_1) or (EIL78139_1 and EIL79167_1 and EIL81909_1 and EIL81910_1)

145. Ribonucleoside-triphosphate reductase (GTP) (flavodoxin)
   2 Flavodoxin reduced + GTP + 2 H+ -> DGTP + 2 Flavodoxin semi oxidized + H2O  (cytosol)
   Genes: (EIL75803_1 and EIL81909_1) or (EIL78139_1 and EIL81909_1) or (EIL75803_1 and EIL79167_1 and EIL81909_1 and EIL81910_1) or (EIL78139_1 and EIL79167_1 and EIL81909_1 and EIL81910_1)

Subsystem: Nucleotide Salvage Pathway